Galactose metabolism in Streptococcus pneumoniae MNZ14
Subsystem of AGORA2 Streptococcus pneumoniae MNZ14, a genome-scale metabolic model of Streptococcus pneumoniae MNZ14, version 2.01. It holds 10 reactions and 11 genes.

1. 6-phospho-beta-galactosidase, EC 3.2.1.85
   H2O + Lactose 6-phosphate <-> 6-Phospho-D-galactose + D-glucose  (cytosol)

2. 6-phospho-beta-galactosidase, EC 3.2.1.85
   H2O + Lactose 6-phosphate <-> 6-Phospho-D-galactose + beta D-glucose  (cytosol)
   Genes: SP4UMMC_RS0107960

3. galactose-6-phosphate isomerase, EC 5.3.1.26
   6-Phospho-D-galactose <-> D-Tagatose 6-phosphate  (cytosol)
   Genes: SP4UMMC_RS0108000 or SP4UMMC_RS0107995

4. b-galactosidase, EC 3.2.1.23
   H2O + Lactose -> D-Galactose + D-glucose  (cytosol)
   Genes: SP4UMMC_RS0107850 or SP4UMMC_RS11810

5. Galactokinase, EC 2.7.1.6
   ATP + D-Galactose -> ADP + D-galactopyranose 1-phosphate + H+  (cytosol)
   Genes: SP4UMMC_RS0105600

6. Galactose-1-Phosphate Uridylyltransferase, EC 2.7.7.10, 2.7.7.64
   D-galactopyranose 1-phosphate + H+ + UTP <-> Diphosphate + UDP-D-galactose(2-)  (cytosol)
   Genes: SP4UMMC_RS0105595

7. UDPglucose 4-Epimerase, EC 5.1.3.2
   UDPglucose <-> UDP-D-galactose(2-)  (cytosol)
   Genes: SP4UMMC_RS0105665 or SP4UMMC_RS0106305

8. UDPglucose-Hexose-1-Phosphate Uridylyltransferase, EC 2.7.7.12
   D-galactopyranose 1-phosphate + UDPglucose <-> D-Glucose 1-phosphate + UDP-D-galactose(2-)  (cytosol)

9. UTP-Glucose-1-Phosphate Uridylyltransferase, EC 2.7.7.9
   D-Glucose 1-phosphate + H+ + UTP <-> Diphosphate + UDPglucose  (cytosol)
   Genes: SP4UMMC_RS0107090

10. Tagatose-bisphosphate aldolase, EC 4.1.2.40
   D-Tagatose 1,6-biphosphate <-> Dihydroxyacetone phosphate + Glyceraldehyde 3-phosphate  (cytosol)
   Genes: SP4UMMC_RS0107985

Genes: SP4UMMC_RS0107960, SP4UMMC_RS0108000, SP4UMMC_RS0107995, SP4UMMC_RS0105600, SP4UMMC_RS0105595, SP4UMMC_RS0107090, SP4UMMC_RS0107850, SP4UMMC_RS11810, SP4UMMC_RS0107985, SP4UMMC_RS0105665, SP4UMMC_RS0106305